SELENOAMINO ACID METABOLISM in an organism or community that the file does not name
Subsystem of reduced_model_S35 (LewisLabUCSD/iCHO3K), a genome-scale metabolic model of an organism or community that the file does not name. It holds 4 reactions and 3 genes.

- ferrocytochrome c [mitochondrion] + selenocysteine [cytosol] <-> l-alanine [cytosol] + ferricytochrome c [mitochondrion] + selenide [cytosol]. GapFill-R03599, no gene assigned.
- atp c10h12n5o13p3 + h2o + selenide <-> amp c10h12n5o7p + phosphate + selenophosphate in the cytosol. GapFill-R03595, encoded by Sephs2 or Sephs1.
- atp c10h12n5o13p3 + h2o + selenide -> amp c10h12n5o7p + 2 H+ + phosphate + selenophosphate in the cytosol. Selenophosphate synthase (EC 2.7.9.3), encoded by Sephs2 or Sephs1.
- pyridoxine 5'-phosphate + selenocysteine -> H+ + l-alanine + pyridoxal 5'-phosphate + selenide in the cytosol. selenocysteine lyase, encoded by Scly.